Carbon metabolism - Desulfomonile tiedjei
KEGG pathway dti01200
Organism: Desulfomonile tiedjei (Prokaryotes > Bacteria > Thermodesulfobacteriota > Desulfomonile)
Derived from the reference map by orthology, which does not show that the pathway is active here.
Class: Pathway map

Glycolysis (Embden-Meyerhof pathway), glucose => pyruvate (module M00001, complete in this genome)
1) alpha-D-Glucose => alpha-D-Glucose 6-phosphate. ATP + alpha-D-Glucose <=> ADP + alpha-D-Glucose 6-phosphate (R01786, EC 2.7.1.2). Catalysed by glucokinase: Desti_3187.
2) alpha-D-Glucose 6-phosphate <=> D-Fructose 6-phosphate (R13199, EC 5.3.1.9). Catalysed by transaldolase / glucose-6-phosphate isomerase: Desti_2109, Desti_4459.
3) D-Fructose 6-phosphate => D-Fructose 1,6-bisphosphate. ATP + D-Fructose 6-phosphate <=> ADP + D-Fructose 1,6-bisphosphate (R00756, EC 2.7.1.11). Catalysed by 6-phosphofructokinase 1: Desti_1210; ATP-dependent phosphofructokinase / diphosphate-dependent phosphofructokinase: Desti_2703.
4) D-Fructose 1,6-bisphosphate <=> Glycerone phosphate + D-Glyceraldehyde 3-phosphate (R01068, EC 4.1.2.13). Catalysed by fructose-bisphosphate aldolase, class II: Desti_3738.
5) Glycerone phosphate <=> D-Glyceraldehyde 3-phosphate. D-Glyceraldehyde 3-phosphate <=> Glycerone phosphate (R01015, EC 5.3.1.1). Catalysed by triosephosphate isomerase (TIM): Desti_0055.
6) D-Glyceraldehyde 3-phosphate <=> 3-Phospho-D-glyceroyl phosphate. D-Glyceraldehyde 3-phosphate + Orthophosphate + NAD+ <=> 3-Phospho-D-glyceroyl phosphate + NADH + H+ (R01061, EC 1.2.1.12). Catalysed by glyceraldehyde 3-phosphate dehydrogenase (phosphorylating): Desti_0057, Desti_0426.
7) 3-Phospho-D-glyceroyl phosphate <=> 3-Phospho-D-glycerate. ATP + 3-Phospho-D-glycerate <=> ADP + 3-Phospho-D-glyceroyl phosphate (R01512, EC 2.7.2.3). Catalysed by phosphoglycerate kinase: Desti_0056.
8) 3-Phospho-D-glycerate <=> 2-Phospho-D-glycerate. 2-Phospho-D-glycerate <=> 3-Phospho-D-glycerate (R01518, EC 5.4.2.12). Catalysed by 2,3-bisphosphoglycerate-independent phosphoglycerate mutase: Desti_1695, Desti_3108.
9) 2-Phospho-D-glycerate <=> Phosphoenolpyruvate. 2-Phospho-D-glycerate <=> Phosphoenolpyruvate + H2O (R00658, EC 4.2.1.11). Catalysed by enolase 1/2/3: Desti_2741.
10) Phosphoenolpyruvate => Pyruvate. ATP + Pyruvate <=> ADP + Phosphoenolpyruvate (R00200, EC 2.7.1.40). Catalysed by pyruvate kinase: Desti_0534.

Citrate cycle (TCA cycle, Krebs cycle) (module M00009, complete in this genome)
1) Acetyl-CoA + Oxaloacetate <=> Citrate. Citrate + CoA <=> Acetyl-CoA + H2O + Oxaloacetate (R00351, EC 2.3.3.1, 2.3.3.3, 2.3.3.5). Catalysed by citrate synthase: Desti_2613; citrate (Re)-synthase: Desti_1258.
2) Citrate => Isocitrate. Citrate <=> cis-Aconitate + H2O (R01325, EC 4.2.1.3). Catalysed by aconitate hydratase: Desti_1767. Then: Isocitrate <=> cis-Aconitate + H2O (R01900, EC 4.2.1.3). Catalysed by aconitate hydratase: Desti_1767. Alternatively: Citrate <=> Isocitrate (R01324, EC 4.2.1.3). Catalysed by aconitate hydratase: Desti_1767.
3) Isocitrate => 2-Oxoglutarate. Isocitrate + NADP+ <=> Oxalosuccinate + NADPH + H+ (R01899, EC 1.1.1.42). Catalysed by isocitrate dehydrogenase: Desti_4253. Then: Oxalosuccinate <=> 2-Oxoglutarate + CO2 (R00268, EC 1.1.1.42). Catalysed by isocitrate dehydrogenase: Desti_4253. Alternatively: Isocitrate + NADP+ <=> 2-Oxoglutarate + CO2 + NADPH + H+ (R00267, EC 1.1.1.42). Catalysed by isocitrate dehydrogenase: Desti_4253.
4) 2-Oxoglutarate + Enzyme N6-(lipoyl)lysine => [Dihydrolipoyllysine-residue succinyltransferase] S-succinyldihydrolipoyllysine. Reaction R00621 then R03316 or R01700. No gene is listed for this step.
5) [Dihydrolipoyllysine-residue succinyltransferase] S-succinyldihydrolipoyllysine => Succinyl-CoA + Enzyme N6-(dihydrolipoyl)lysine. Reaction R02570. No gene is listed for this step.
6) Enzyme N6-(dihydrolipoyl)lysine => Enzyme N6-(lipoyl)lysine. Enzyme N6-(dihydrolipoyl)lysine + NAD+ <=> Enzyme N6-(lipoyl)lysine + NADH + H+ (R07618, EC 1.8.1.4). Catalysed by dihydrolipoyl dehydrogenase: Desti_0240, Desti_0755, Desti_1340.
* Alternative to steps 4-5: 2-Oxoglutarate <=> Succinyl-CoA. 2 Reduced ferredoxin + Succinyl-CoA + CO2 + 2 H+ <=> 2 Oxidized ferredoxin + 2-Oxoglutarate + CoA (R01197, EC 1.2.7.11, 1.2.7.3). Catalysed by 2-oxoglutarate/2-oxoacid ferredoxin oxidoreductase subunit alpha: Desti_0013, Desti_0692, Desti_0862, Desti_3040, Desti_3759; 2-oxoglutarate/2-oxoacid ferredoxin oxidoreductase subunit beta: Desti_0012, Desti_0693, Desti_0861, Desti_3039, Desti_3758; 2-oxoglutarate ferredoxin oxidoreductase subunit delta: Desti_0014, Desti_3041; 2-oxoglutarate ferredoxin oxidoreductase subunit gamma: Desti_0011, Desti_0860, Desti_3038.
7) Succinyl-CoA <=> Succinate. ATP + Succinate + CoA <=> ADP + Orthophosphate + Succinyl-CoA (R00405, EC 6.2.1.5). Catalysed by succinyl-CoA synthetase alpha subunit: Desti_4048; succinyl-CoA synthetase beta subunit: Desti_4047.
8) Succinate <=> Fumarate. Quinone + Succinate <=> Hydroquinone + Fumarate (R02164, EC 1.3.5.1). Catalysed by succinate dehydrogenase flavoprotein subunit: Desti_2612; succinate dehydrogenase iron-sulfur subunit: Desti_2611; succinate dehydrogenase cytochrome b subunit: Desti_1888; succinate dehydrogenase flavoprotein subunit: Desti_1887; succinate dehydrogenase iron-sulfur subunit: Desti_1890.
9) Fumarate <=> (S)-Malate. (S)-Malate <=> Fumarate + H2O (R01082, EC 4.2.1.2). Catalysed by fumarate hydratase subunit alpha: Desti_1892, Desti_5539; fumarate hydratase subunit beta: Desti_5538; fumarate hydratase, class II: Desti_3757.
10) (S)-Malate <=> Oxaloacetate. (S)-Malate + NAD+ <=> Oxaloacetate + NADH + H+ (R00342, EC 1.1.1.37). Catalysed by malate dehydrogenase: Desti_3839.

Reductive acetyl-CoA pathway (Wood-Ljungdahl pathway) (module M00377, complete in this genome)
1) CO2 <=> CO. CO + H2O + 2 Oxidized ferredoxin <=> CO2 + 2 Reduced ferredoxin + 2 H+ (R07157, EC 1.2.7.4). Catalysed by anaerobic carbon-monoxide dehydrogenase catalytic subunit: Desti_0232.
2) From the substrate of step 1: CO2 => Formate. Formate + NADP+ <=> CO2 + NADPH + H+ (R00134, EC 1.17.1.10). Catalysed by formate dehydrogenase (NADP+) alpha subunit: Desti_2931; formate dehydrogenase (NADP+) beta subunit: Desti_0863, Desti_2930.
3) Formate + Tetrahydrofolate => 10-Formyltetrahydrofolate. Tetrahydrofolate + Formate + ATP <=> ADP + Orthophosphate + 10-Formyltetrahydrofolate (R00943, EC 6.3.4.3). Catalysed by formate--tetrahydrofolate ligase: Desti_2763.
4) 10-Formyltetrahydrofolate => 5,10-Methenyltetrahydrofolate. 5,10-Methenyltetrahydrofolate + H2O <=> 10-Formyltetrahydrofolate + H+ (R01655, EC 3.5.4.9). Catalysed by methylenetetrahydrofolate dehydrogenase (NADP+) / methenyltetrahydrofolate cyclohydrolase: Desti_2379.
5) 5,10-Methenyltetrahydrofolate => 5,10-Methylenetetrahydrofolate. 5,10-Methylenetetrahydrofolate + NADP+ <=> 5,10-Methenyltetrahydrofolate + NADPH (R01220, EC 1.5.1.5). Catalysed by methylenetetrahydrofolate dehydrogenase (NADP+) / methenyltetrahydrofolate cyclohydrolase: Desti_2379.
6) 5,10-Methylenetetrahydrofolate => 5-Methyltetrahydrofolate. 5-Methyltetrahydrofolate + NAD+ <=> 5,10-Methylenetetrahydrofolate + NADH + H+ (R07168, EC 1.5.1.54). Catalysed by methylenetetrahydrofolate reductase (NADH): Desti_4912, Desti_5585.
7) CO + 5-Methyltetrahydrofolate => Tetrahydrofolate + Acetyl-CoA. 5-Methyltetrahydrofolate + Co(I) corrinoid protein + H+ <=> Methyl-Co(III) corrinoid protein + Tetrahydrofolate (R02289, EC 2.1.1.258). Catalysed by 5-methyltetrahydrofolate corrinoid/iron sulfur protein methyltransferase: Desti_0229, Desti_0441, Desti_0981, Desti_2096, Desti_2349, Desti_4769. Then: Acetyl-CoA + Co(I) corrinoid protein + H+ <=> CO + Methyl-Co(III) corrinoid protein + CoA (R08433, EC 2.3.1.169). Catalysed by acetyl-CoA synthase: Desti_0231. Alternatively: Tetrahydrofolate + Acetyl-CoA <=> 5-Methyltetrahydrofolate + CoA + CO (R10243, EC 2.1.1.258, 2.3.1.169). Catalysed by acetyl-CoA decarbonylase/synthase, CODH/ACS complex subunit delta: Desti_5164; acetyl-CoA decarbonylase/synthase, CODH/ACS complex subunit gamma: Desti_0230; acetyl-CoA synthase: Desti_0231; 5-methyltetrahydrofolate corrinoid/iron sulfur protein methyltransferase: Desti_0229, Desti_0441, Desti_0981, Desti_2096, Desti_2349, Desti_4769.

Pentose phosphate pathway, non-oxidative phase, fructose-6P => ribose-5P (module M00007, complete in this genome)
1) D-Fructose 6-phosphate + D-Glyceraldehyde 3-phosphate <=> D-Erythrose 4-phosphate + D-Xylulose 5-phosphate (R01067, EC 2.2.1.1). Catalysed by transketolase: Desti_0148, Desti_0149, Desti_2111, Desti_3139.
2) D-Erythrose 4-phosphate + D-Fructose 6-phosphate <=> Sedoheptulose 7-phosphate + D-Glyceraldehyde 3-phosphate. Sedoheptulose 7-phosphate + D-Glyceraldehyde 3-phosphate <=> D-Erythrose 4-phosphate + D-Fructose 6-phosphate (R08575, EC 2.2.1.2). Catalysed by transaldolase / glucose-6-phosphate isomerase: Desti_2109, Desti_4459.
3) Sedoheptulose 7-phosphate + D-Glyceraldehyde 3-phosphate <=> D-Ribose 5-phosphate + D-Xylulose 5-phosphate (R01641, EC 2.2.1.1). Catalysed by transketolase: Desti_0148, Desti_0149, Desti_2111, Desti_3139.
4) D-Xylulose 5-phosphate <=> D-Ribulose 5-phosphate. D-Ribulose 5-phosphate <=> D-Xylulose 5-phosphate (R01529, EC 5.1.3.1). Catalysed by ribulose-phosphate 3-epimerase: Desti_3815.
5) D-Ribulose 5-phosphate <=> D-Ribose 5-phosphate. D-Ribose 5-phosphate <=> D-Ribulose 5-phosphate (R01056, EC 5.3.1.6). Catalysed by ribose 5-phosphate isomerase B: Desti_1039, Desti_2110.

Glycine cleavage system (module M00621, complete in this genome)
1) Glycine + Lipoylprotein <=> [Protein]-S8-aminomethyldihydrolipoyllysine + CO2 (R03425, EC 1.4.4.2). Catalysed by glycine cleavage system P protein (glycine dehydrogenase) subunit 1: Desti_1463; glycine cleavage system P protein (glycine dehydrogenase) subunit 2: Desti_1464.
2) [Protein]-S8-aminomethyldihydrolipoyllysine + Tetrahydrofolate <=> Dihydrolipoylprotein + 5,10-Methylenetetrahydrofolate + Ammonia (R04125, EC 2.1.2.10). Catalysed by glycine cleavage system T protein (aminomethyltransferase): Desti_1461.
3) Dihydrolipoylprotein => Lipoylprotein. Dihydrolipoylprotein + NAD+ <=> Lipoylprotein + NADH + H+ (R03815, EC 1.8.1.4). Catalysed by dihydrolipoyl dehydrogenase: Desti_0240, Desti_0755, Desti_1340.
4) From the substrate of step 2: Glycine + Tetrahydrofolate => Ammonia + 5,10-Methylenetetrahydrofolate. Glycine + Tetrahydrofolate + NAD+ <=> 5,10-Methylenetetrahydrofolate + Ammonia + CO2 + NADH + H+ (R01221, EC 1.4.1.27). Catalysed by glycine cleavage system P protein (glycine dehydrogenase) subunit 1: Desti_1463; glycine cleavage system P protein (glycine dehydrogenase) subunit 2: Desti_1464; dihydrolipoyl dehydrogenase: Desti_0240, Desti_0755, Desti_1340; glycine cleavage system T protein (aminomethyltransferase): Desti_1461; glycine cleavage system H protein: Desti_0173, Desti_0746, Desti_1179, Desti_1462, Desti_2081.

Propanoyl-CoA metabolism, propanoyl-CoA => succinyl-CoA (module M00741, complete in this genome)
1) Propanoyl-CoA => (S)-Methylmalonyl-CoA. ATP + Propanoyl-CoA + HCO3- <=> ADP + Orthophosphate + (S)-Methylmalonyl-CoA (R01859, EC 6.4.1.3). Catalysed by propionyl-CoA carboxylase alpha subunit: Desti_3940; propionyl-CoA carboxylase beta subunit: Desti_3941, Desti_4049.
2) (S)-Methylmalonyl-CoA => (R)-Methylmalonyl-CoA. (R)-Methylmalonyl-CoA <=> (S)-Methylmalonyl-CoA (R02765, EC 5.1.99.1). Catalysed by methylmalonyl-CoA/ethylmalonyl-CoA epimerase: Desti_1826, Desti_2972, Desti_3852.
3) (R)-Methylmalonyl-CoA <=> Succinyl-CoA (R00833, EC 5.4.99.2). Catalysed by methylmalonyl-CoA mutase, N-terminal domain: Desti_1833, Desti_2975; methylmalonyl-CoA mutase, C-terminal domain: Desti_1832, Desti_4050.

Cysteine biosynthesis, serine => cysteine (module M00021, complete in this genome)
1) L-Serine => O-Acetyl-L-serine. L-Serine + Acetyl-CoA <=> O-Acetyl-L-serine + CoA (R00586, EC 2.3.1.30). Catalysed by serine O-acetyltransferase: Desti_0334.
2) O-Acetyl-L-serine + Hydrogen sulfide => L-Cysteine. O-Acetyl-L-serine + Hydrogen sulfide <=> L-Cysteine + Acetate (R00897, EC 2.5.1.47). Catalysed by cysteine synthase: Desti_2327, Desti_4020.

Phosphate acetyltransferase-acetate kinase pathway, acetyl-CoA => acetate (module M00579, complete in this genome)
1) Acetyl-CoA <=> Acetyl phosphate. Acetyl-CoA + Orthophosphate <=> CoA + Acetyl phosphate (R00230, EC 2.3.1.8). Catalysed by phosphate acetyltransferase: Desti_5202; phosphate acetyltransferase: Desti_4396, Desti_5569.
2) Acetyl phosphate <=> Acetate. ATP + Acetate <=> ADP + Acetyl phosphate (R00315, EC 2.7.2.1). Catalysed by acetate kinase: Desti_2532, Desti_4395, Desti_5570.

Dicarboxylate-hydroxybutyrate cycle (module M00374, partly present)
1) Acetyl-CoA <=> Pyruvate. 2 Reduced ferredoxin + Acetyl-CoA + CO2 + 2 H+ <=> 2 Oxidized ferredoxin + Pyruvate + CoA (R01196, EC 1.2.7.1, 1.2.7.11). Catalysed by pyruvate ferredoxin oxidoreductase alpha subunit: Desti_2541, Desti_5625; pyruvate ferredoxin oxidoreductase beta subunit: Desti_2540, Desti_5626; pyruvate ferredoxin oxidoreductase delta subunit: Desti_2542, Desti_5624; pyruvate ferredoxin oxidoreductase gamma subunit: Desti_2543, Desti_5623; 2-oxoglutarate/2-oxoacid ferredoxin oxidoreductase subunit alpha: Desti_0013, Desti_0692, Desti_0862, Desti_3040, Desti_3759; 2-oxoglutarate/2-oxoacid ferredoxin oxidoreductase subunit beta: Desti_0012, Desti_0693, Desti_0861, Desti_3039, Desti_3758.
2) Pyruvate => Phosphoenolpyruvate. ATP + Pyruvate + H2O <=> AMP + Phosphoenolpyruvate + Orthophosphate (R00199, EC 2.7.9.2). Catalysed by pyruvate, water dikinase: Desti_0395, Desti_1171.
3) Phosphoenolpyruvate => Oxaloacetate. Reaction R00345. No gene is listed for this step.
4) Oxaloacetate <=> (S)-Malate. Reaction R00342 (Desti_3839), as in step 10 of module M00009.
5) (S)-Malate <=> Fumarate. Reaction R01082 (Desti_1892, Desti_5539, Desti_5538, Desti_3757), as in step 9 of module M00009.
6) Fumarate <=> Succinate. Reaction R02164 (Desti_2612, Desti_2611, Desti_1888, Desti_1887, Desti_1890), as in step 8 of module M00009.
7) Succinate <=> Succinyl-CoA. Reaction R00405 (Desti_4048, Desti_4047), as in step 7 of module M00009.
8) Succinyl-CoA => Succinate semialdehyde. Reaction R09280. No gene is listed for this step.
9) Succinate semialdehyde <=> 4-Hydroxybutanoic acid. Reaction R09281. No gene is listed for this step.
10) 4-Hydroxybutanoic acid => 4-Hydroxybutyryl-CoA. Reaction R09279. No gene is listed for this step.
11) 4-Hydroxybutyryl-CoA <=> Crotonoyl-CoA. 4-Hydroxybutyryl-CoA <=> Crotonoyl-CoA + H2O (R10782, EC 4.2.1.120). Catalysed by 4-hydroxybutyryl-CoA dehydratase / vinylacetyl-CoA-Delta-isomerase: Desti_0809, Desti_1603, Desti_2004, Desti_3009, Desti_3036.
12) Crotonoyl-CoA <=> (S)-3-Hydroxybutanoyl-CoA. (S)-3-Hydroxybutanoyl-CoA <=> Crotonoyl-CoA + H2O (R03026, EC 4.2.1.150, 4.2.1.17). Catalysed by short-chain-enoyl-CoA hydratase: Desti_2895, Desti_5431; 3-hydroxyacyl-CoA dehydrogenase / enoyl-CoA hydratase / 3-hydroxybutyryl-CoA epimerase: Desti_1578.
13) (S)-3-Hydroxybutanoyl-CoA <=> Acetoacetyl-CoA. (S)-3-Hydroxybutanoyl-CoA + NAD+ <=> Acetoacetyl-CoA + NADH + H+ (R01975, EC 1.1.1.35). Catalysed by 3-hydroxyacyl-CoA dehydrogenase / enoyl-CoA hydratase / 3-hydroxybutyryl-CoA epimerase: Desti_1578; 3-hydroxyacyl-CoA dehydrogenase: Desti_2137.
14) Acetoacetyl-CoA <=> Acetyl-CoA. 2 Acetyl-CoA <=> CoA + Acetoacetyl-CoA (R00238, EC 2.3.1.9). Catalysed by acetyl-CoA C-acetyltransferase: Desti_0807, Desti_1371, Desti_1477, Desti_1579, Desti_1637, Desti_1764, Desti_2159, Desti_2250, Desti_2452, Desti_3732, Desti_5039, Desti_5425, Desti_5426, Desti_5428.

Pentose phosphate pathway (Pentose phosphate cycle) (module M00004, partly present)
1) beta-D-Glucose 6-phosphate => D-Glucono-1,5-lactone 6-phosphate. beta-D-Glucose 6-phosphate + NADP+ <=> D-Glucono-1,5-lactone 6-phosphate + NADPH + H+ (R02736, EC 1.1.1.363, 1.1.1.49). Catalysed by glucose-6-phosphate 1-dehydrogenase: Desti_2042. Alternatively: beta-D-Glucose 6-phosphate + NAD+ <=> D-Glucono-1,5-lactone 6-phosphate + NADH + H+ (R10907, EC 1.1.1.363). Catalysed by glucose-6-phosphate 1-dehydrogenase: Desti_2042.
2) D-Glucono-1,5-lactone 6-phosphate => 6-Phospho-D-gluconate. Reaction R02035. No gene is listed for this step.
3) 6-Phospho-D-gluconate => D-Ribulose 5-phosphate. 6-Phospho-D-gluconate + NADP+ <=> D-Ribulose 5-phosphate + CO2 + NADPH + H+ (R01528, EC 1.1.1.44). Catalysed by 6-phosphogluconate dehydrogenase: Desti_2108. Alternatively: 6-Phospho-D-gluconate + NAD+ <=> D-Ribulose 5-phosphate + CO2 + NADH + H+ (R10221, EC 1.1.1.343). Catalysed by 6-phosphogluconate dehydrogenase: Desti_2108.
4) D-Ribulose 5-phosphate <=> D-Xylulose 5-phosphate. Reaction R01529 (Desti_3815), as in step 4 of module M00007.
5) From the product of step 3: D-Ribulose 5-phosphate <=> D-Ribose 5-phosphate. Reaction R01056 (Desti_1039, Desti_2110), as in step 5 of module M00007.
6) D-Ribose 5-phosphate + D-Xylulose 5-phosphate <=> Sedoheptulose 7-phosphate + D-Glyceraldehyde 3-phosphate. Reaction R01641 (Desti_0148, Desti_0149, Desti_2111, Desti_3139), as in step 3 of module M00007.
7) Sedoheptulose 7-phosphate + D-Glyceraldehyde 3-phosphate <=> D-Erythrose 4-phosphate + D-Fructose 6-phosphate. Reaction R08575 (Desti_2109, Desti_4459), as in step 2 of module M00007.
8) D-Erythrose 4-phosphate + D-Xylulose 5-phosphate <=> D-Fructose 6-phosphate + D-Glyceraldehyde 3-phosphate. Reaction R01067 (Desti_0148, Desti_0149, Desti_2111, Desti_3139), as in step 1 of module M00007.
9) D-Fructose 6-phosphate <=> alpha-D-Glucose 6-phosphate. Reaction R13199 (Desti_2109, Desti_4459), as in step 2 of module M00001.
10) alpha-D-Glucose 6-phosphate <=> beta-D-Glucose 6-phosphate (R02739, EC 5.3.1.9). Catalysed by transaldolase / glucose-6-phosphate isomerase: Desti_2109, Desti_4459.

Reductive citrate cycle (Arnon-Buchanan cycle) (module M00173, partly present)
1) Acetyl-CoA <=> Pyruvate. Reaction R01196 (Desti_2541, Desti_5625, Desti_2540, Desti_5626, Desti_2542, Desti_5624, Desti_2543, Desti_5623, Desti_0013, Desti_0692, Desti_0862, Desti_3040, Desti_3759, Desti_0012, Desti_0693, Desti_0861, Desti_3039, Desti_3758), as in step 1 of module M00374.
2) Pyruvate => Phosphoenolpyruvate. Reaction R00199 (Desti_0395, Desti_1171), as in step 2 of module M00374. Alternatively: ATP + Pyruvate + Orthophosphate <=> AMP + Phosphoenolpyruvate + Diphosphate (R00206, EC 2.7.9.1). Catalysed by pyruvate, orthophosphate dikinase: Desti_4372, Desti_4889.
3) Phosphoenolpyruvate => Oxaloacetate. Reaction R00345. No gene is listed for this step.
* Alternative to steps 2-3: Pyruvate => Oxaloacetate. ATP + Pyruvate + HCO3- <=> ADP + Orthophosphate + Oxaloacetate (R00344, EC 6.4.1.1). Catalysed by pyruvate carboxylase subunit B: Desti_2355.
4) Oxaloacetate <=> (S)-Malate. Reaction R00342 (Desti_3839), as in step 10 of module M00009.
5) (S)-Malate <=> Fumarate. Reaction R01082 (Desti_1892, Desti_5539, Desti_5538, Desti_3757), as in step 9 of module M00009.
6) Fumarate <=> Succinate. Reaction R02164 (Desti_2612, Desti_2611, Desti_1888, Desti_1887, Desti_1890), as in step 8 of module M00009.
7) Succinate <=> Succinyl-CoA. Reaction R00405 (Desti_4048, Desti_4047), as in step 7 of module M00009.
8) Succinyl-CoA <=> 2-Oxoglutarate. Reaction R01197 (Desti_0013, Desti_0692, Desti_0862, Desti_3040, Desti_3759, Desti_0012, Desti_0693, Desti_0861, Desti_3039, Desti_3758, Desti_0014, Desti_3041, Desti_0011, Desti_0860, Desti_3038), as in the alternative to steps 4-5 of module M00009.
9) 2-Oxoglutarate <=> Isocitrate. Reaction R00267 (Desti_4253), as in step 3 of module M00009.
10) Isocitrate => cis-Aconitate. Reaction R01900 (Desti_1767), as in step 2 of module M00009.
11) cis-Aconitate => Citrate. Reaction R01325 (Desti_1767), as in step 2 of module M00009.
12) Citrate => (3S)-Citryl-CoA. Reaction R01322. No gene is listed for this step.
13) (3S)-Citryl-CoA => Oxaloacetate + Acetyl-CoA. Reaction R00354. No gene is listed for this step.

Methanogenesis, methylamine/dimethylamine/trimethylamine => methane (module M00563, partly present)
1) Methylamine => 2-(Methylthio)ethanesulfonate. Reaction R09998. No gene is listed for this step.
2) New starting compound: Dimethylamine => 2-(Methylthio)ethanesulfonate. Dimethylamine + Coenzyme M <=> 2-(Methylthio)ethanesulfonate + Methylamine (R09999, EC 2.1.1.247, 2.1.1.249). Catalysed by dimethylamine corrinoid protein: Desti_0876, Desti_2634.
3) New starting compound: Trimethylamine => 2-(Methylthio)ethanesulfonate. Trimethylamine + Coenzyme M <=> 2-(Methylthio)ethanesulfonate + Dimethylamine (R09124, EC 2.1.1.247, 2.1.1.250). Catalysed by trimethylamine corrinoid protein: Desti_3216.
4) 2-(Methylthio)ethanesulfonate + Coenzyme B => Methane + Coenzyme M 7-mercaptoheptanoylthreonine-phosphate heterodisulfide. Reaction R04541. No gene is listed for this step.
5) Coenzyme M 7-mercaptoheptanoylthreonine-phosphate heterodisulfide => Coenzyme B. Coenzyme B + Coenzyme M + 2 Oxidized ferredoxin <=> Coenzyme M 7-mercaptoheptanoylthreonine-phosphate heterodisulfide + 2 Reduced ferredoxin + 2 H+ (R11931, EC 1.8.7.3). Catalysed by heterodisulfide reductase subunit A2: Desti_0010, Desti_0169, Desti_1915, Desti_2492, Desti_4260, Desti_4264, Desti_5031; heterodisulfide reductase subunit B2: Desti_0008, Desti_0172, Desti_4259, Desti_5029; heterodisulfide reductase subunit C2: Desti_0009, Desti_0171, Desti_4258. Alternatively: Coenzyme M 7-mercaptoheptanoylthreonine-phosphate heterodisulfide + Dihydromethanophenazine <=> Coenzyme B + Coenzyme M + Methanophenazine (R04540, EC 1.8.98.1). Catalysed by heterodisulfide reductase subunit D: Desti_0745, Desti_5348, Desti_5359. Alternatively: Coenzyme B + Coenzyme M + 2 Coenzyme F420 + 2 Reduced ferredoxin + 2 H+ <=> Coenzyme M 7-mercaptoheptanoylthreonine-phosphate heterodisulfide + 2 Reduced coenzyme F420 + 2 Oxidized ferredoxin (R11928, EC 1.8.98.4). Catalysed by heterodisulfide reductase subunit A2: Desti_0010, Desti_0169, Desti_1915, Desti_2492, Desti_4260, Desti_4264, Desti_5031; heterodisulfide reductase subunit B2: Desti_0008, Desti_0172, Desti_4259, Desti_5029; heterodisulfide reductase subunit C2: Desti_0009, Desti_0171, Desti_4258. Alternatively: Coenzyme B + Coenzyme M + 2 Reduced ferredoxin + 2 H+ <=> Coenzyme M 7-mercaptoheptanoylthreonine-phosphate heterodisulfide + 2 Oxidized ferredoxin + 2 Hydrogen (R11943, EC 1.8.98.5). Catalysed by heterodisulfide reductase subunit A2: Desti_0010, Desti_0169, Desti_1915, Desti_2492, Desti_4260, Desti_4264, Desti_5031; heterodisulfide reductase subunit B2: Desti_0008, Desti_0172, Desti_4259, Desti_5029; heterodisulfide reductase subunit C2: Desti_0009, Desti_0171, Desti_4258; F420-non-reducing hydrogenase iron-sulfur subunit: Desti_1916, Desti_4261, Desti_4265, Desti_5587. Alternatively: Coenzyme B + Coenzyme M + 2 Reduced ferredoxin + 2 CO2 + 2 H+ <=> Coenzyme M 7-mercaptoheptanoylthreonine-phosphate heterodisulfide + 2 Oxidized ferredoxin + 2 Formate (R11944, EC 1.8.98.6). Catalysed by formate dehydrogenase (coenzyme F420) beta subunit: Desti_4266; heterodisulfide reductase subunit A2: Desti_0010, Desti_0169, Desti_1915, Desti_2492, Desti_4260, Desti_4264, Desti_5031; heterodisulfide reductase subunit B2: Desti_0008, Desti_0172, Desti_4259, Desti_5029; heterodisulfide reductase subunit C2: Desti_0009, Desti_0171, Desti_4258; F420-non-reducing hydrogenase iron-sulfur subunit: Desti_1916, Desti_4261, Desti_4265, Desti_5587.

Formaldehyde assimilation, serine pathway (module M00346, partly present)
1) Glycine => L-Serine. 5,10-Methylenetetrahydrofolate + Glycine + H2O <=> Tetrahydrofolate + L-Serine (R00945, EC 2.1.2.1). Catalysed by glycine hydroxymethyltransferase: Desti_1040.
2) L-Serine => Hydroxypyruvate. L-Serine + Glyoxylate <=> Hydroxypyruvate + Glycine (R00588, EC 2.6.1.45). Catalysed by alanine-glyoxylate transaminase / serine-glyoxylate transaminase / serine-pyruvate transaminase: Desti_1316.
3) Hydroxypyruvate => D-Glycerate. Reaction R01388. No gene is listed for this step.
4) D-Glycerate => 2-Phospho-D-glycerate. D-Glycerate + ATP <=> 2-Phospho-D-glycerate + ADP (R08572, EC 2.7.1.165). Catalysed by glycerate 2-kinase: Desti_5526.
5) 2-Phospho-D-glycerate <=> Phosphoenolpyruvate. Reaction R00658 (Desti_2741), as in step 9 of module M00001.
6) Phosphoenolpyruvate => Oxaloacetate. Reaction R00345. No gene is listed for this step.
7) Oxaloacetate <=> (S)-Malate. Reaction R00342 (Desti_3839), as in step 10 of module M00009.
8) (S)-Malate => L-Malyl-CoA. Reaction R01256. No gene is listed for this step.
9) L-Malyl-CoA <=> Glyoxylate. Reaction R00473. No gene is listed for this step.
10) Glyoxylate => Glycine. Reaction R00588 (Desti_1316), as in step 2 of module M00346.

Serine biosynthesis, glycerate-3P => serine (module M00020, partly present)
1) 3-Phospho-D-glycerate => 3-Phosphonooxypyruvate. 3-Phospho-D-glycerate + NAD+ <=> 3-Phosphonooxypyruvate + NADH + H+ (R01513, EC 1.1.1.95). Catalysed by D-3-phosphoglycerate dehydrogenase / 2-oxoglutarate reductase: Desti_2382, Desti_3347.
2) 3-Phosphonooxypyruvate => O-Phospho-L-serine. O-Phospho-L-serine + 2-Oxoglutarate <=> 3-Phosphonooxypyruvate + L-Glutamate (R04173, EC 2.6.1.52). Catalysed by phosphoserine aminotransferase: Desti_3348.
3) O-Phospho-L-serine => L-Serine. Reaction R00582. No gene is listed for this step.

Further reactions
* Acetyl-CoA => Malonyl-CoA. ATP + Acetyl-CoA + HCO3- <=> ADP + Orthophosphate + Malonyl-CoA (R00742, EC 6.4.1.2). Catalysed by acetyl-CoA carboxylase, biotin carboxylase subunit: Desti_2119.
* 3-Hydroxypropionyl-CoA => Propenoyl-CoA. 3-Hydroxypropionyl-CoA <=> Propenoyl-CoA + H2O (R03045, EC 4.2.1.17). Catalysed by 3-hydroxyacyl-CoA dehydrogenase / enoyl-CoA hydratase / 3-hydroxybutyryl-CoA epimerase: Desti_1578.
* (R)-3-Hydroxybutanoyl-CoA <=> Crotonoyl-CoA. (R)-3-Hydroxybutanoyl-CoA <=> Crotonoyl-CoA + H2O (R03027, EC 4.2.1.55). Catalysed by 3-hydroxybutyryl-CoA dehydratase: Desti_4582, Desti_5416.
* (2S)-Ethylmalonyl-CoA <=> (2R)-Ethylmalonyl-CoA (R09979, EC 5.1.99.1). Catalysed by methylmalonyl-CoA/ethylmalonyl-CoA epimerase: Desti_1826, Desti_2972, Desti_3852.
* D-Erythrose 4-phosphate + Glycerone phosphate => Sedoheptulose 1,7-bisphosphate. Sedoheptulose 1,7-bisphosphate <=> Glycerone phosphate + D-Erythrose 4-phosphate (R01829, EC 4.1.2.13). Catalysed by fructose-bisphosphate aldolase, class II: Desti_3738.
* Glyoxylate + L-Glutamate => 2-Oxoglutarate + Glycine. Glycine + 2-Oxoglutarate <=> Glyoxylate + L-Glutamate (R00372, EC 2.6.1.44). Catalysed by alanine-glyoxylate transaminase / serine-glyoxylate transaminase / serine-pyruvate transaminase: Desti_1316.
* Glyoxylate => Glycine. L-Alanine + Glyoxylate <=> Pyruvate + Glycine (R00369, EC 2.6.1.44). Catalysed by alanine-glyoxylate transaminase / serine-glyoxylate transaminase / serine-pyruvate transaminase: Desti_1316.
* (S)-Malate <=> Pyruvate. (S)-Malate + NAD+ <=> Pyruvate + CO2 + NADH + H+ (R00214, EC 1.1.1.38). Catalysed by malate dehydrogenase (oxaloacetate-decarboxylating): Desti_4188.
* CO2 <=> Formylmethanofuran. Formylmethanofuran + 2 Oxidized ferredoxin + H2O <=> Methanofuran + 2 Reduced ferredoxin + CO2 + 2 H+ (R03015, EC 1.2.7.12). Catalysed by formylmethanofuran dehydrogenase subunit E: Desti_2211.
* 5-Methyl-5,6,7,8-tetrahydromethanopterin + Coenzyme M => 2-(Methylthio)ethanesulfonate. 5-Methyl-5,6,7,8-tetrahydromethanopterin + Coenzyme M + 2 Sodium cation(side 1) <=> 5,6,7,8-Tetrahydromethanopterin + 2-(Methylthio)ethanesulfonate + 2 Sodium cation(side 2) (R04347, EC 7.2.1.4). Catalysed by tetrahydromethanopterin S-methyltransferase subunit H: Desti_0878, Desti_5438, Desti_5449.
* Acetate => Acetyl-CoA. ATP + Acetate + CoA <=> AMP + Diphosphate + Acetyl-CoA (R00235, EC 6.2.1.1). Catalysed by acetyl-CoA synthetase: Desti_0219, Desti_2341, Desti_2345, Desti_2348, Desti_4164.
* Acetyl-CoA => 5-Methyl-5,6,7,8-tetrahydromethanopterin. Acetyl-CoA + 5,6,7,8-Tetrahydromethanopterin <=> CoA + 5-Methyl-5,6,7,8-tetrahydromethanopterin + CO (R09096). Catalysed by acetyl-CoA decarbonylase/synthase, CODH/ACS complex subunit delta: Desti_5164; acetyl-CoA decarbonylase/synthase, CODH/ACS complex subunit gamma: Desti_0230.
* 3-Oxopropanoate => Acetyl-CoA. 3-Oxopropanoate + CoA + NAD+ <=> Acetyl-CoA + CO2 + NADH + H+ (R00705, EC 1.2.1.18, 1.2.1.27). Catalysed by malonate-semialdehyde dehydrogenase (acetylating) / methylmalonate-semialdehyde dehydrogenase: Desti_0413, Desti_5357.
* 3-Oxopropanoate => Acetyl-CoA. 3-Oxopropanoate + CoA + NADP+ <=> Acetyl-CoA + CO2 + NADPH + H+ (R00706, EC 1.2.1.18). Catalysed by malonate-semialdehyde dehydrogenase (acetylating) / methylmalonate-semialdehyde dehydrogenase: Desti_0413, Desti_5357.
* Methanol => 2-(Methylthio)ethanesulfonate. Methanol + Coenzyme M <=> 2-(Methylthio)ethanesulfonate + H2O (R09098, EC 2.1.1.246, 2.1.1.90). Catalysed by methanol---5-hydroxybenzimidazolylcobamide Co-methyltransferase: Desti_2034; [methyl-Co(III) methanol/glycine betaine-specific corrinoid protein]:coenzyme M methyltransferase: Desti_0877, Desti_2036, Desti_3217, Desti_5361; methanol corrinoid protein: Desti_2035.
* CO => Acetyl-CoA. Acetyl-CoA + Tetrahydrosarcinapterin <=> CoA + 5-Methyl-H4SPT + CO (R10219). Catalysed by acetyl-CoA decarbonylase/synthase, CODH/ACS complex subunit delta: Desti_5164; acetyl-CoA decarbonylase/synthase, CODH/ACS complex subunit gamma: Desti_0230.
* D-Ribose 5-phosphate <=> 5-Phospho-alpha-D-ribose 1-diphosphate. ATP + D-Ribose 5-phosphate <=> AMP + 5-Phospho-alpha-D-ribose 1-diphosphate (R01049, EC 2.7.6.1). Catalysed by ribose-phosphate pyrophosphokinase: Desti_3773.
* 2-Oxoglutarate <=> L-Glutamate. L-Glutamate + NADP+ + H2O <=> 2-Oxoglutarate + Ammonia + NADPH + H+ (R00248, EC 1.4.1.3). Catalysed by glutamate dehydrogenase (NAD(P)+): Desti_4105.
* 2-Methylcitrate => (Z)-But-2-ene-1,2,3-tricarboxylate. 2-Methylcitrate <=> (Z)-But-2-ene-1,2,3-tricarboxylate + H2O (R04424, EC 4.2.1.79). Catalysed by 2-methylcitrate dehydratase: Desti_4797.
* D-Glyceraldehyde => D-Glycerate. D-Glyceraldehyde + H2O + Oxidized ferredoxin <=> D-Glycerate + H+ + Reduced ferredoxin (R08571, EC 1.2.7.5). Catalysed by aldehyde:ferredoxin oxidoreductase: Desti_0167, Desti_1599, Desti_5353.
* Pyruvate => Acetyl-CoA. Pyruvate + CoA + NAD+ <=> Acetyl-CoA + CO2 + NADH + H+ (R00209, EC 1.2.1.104). Catalysed by pyruvate dehydrogenase E1 component subunit alpha: Desti_1343; pyruvate dehydrogenase E1 component subunit beta: Desti_1342; dihydrolipoyl dehydrogenase: Desti_0240, Desti_0755, Desti_1340; pyruvate dehydrogenase E2 component (dihydrolipoyllysine-residue acetyltransferase): Desti_0756, Desti_1341.
* 4-Hydroxybutanoic acid <=> 4-Hydroxybutyryl-CoA. 4-Hydroxybutanoic acid + Acetyl-CoA <=> 4-Hydroxybutyryl-CoA + Acetate (R05336, EC 2.8.3.-). Catalysed by 4-hydroxybutyrate CoA-transferase: Desti_1605.
* (S)-3-Hydroxybutanoyl-CoA <=> Acetoacetyl-CoA. (S)-3-Hydroxybutanoyl-CoA + NADP+ <=> Acetoacetyl-CoA + NADPH + H+ (R01976, EC 1.1.1.157). Catalysed by 3-hydroxybutyryl-CoA dehydrogenase: Desti_2158, Desti_2453, Desti_4689, Desti_5430.
* 2-Oxoglutarate => Succinyl-CoA. 2-Oxoglutarate + CoA + NAD+ <=> Succinyl-CoA + CO2 + NADH + H+ (R08549, EC 1.2.1.105). Catalysed by dihydrolipoyl dehydrogenase: Desti_0240, Desti_0755, Desti_1340.
* alpha-D-Glucose 6-phosphate <=> beta-D-Fructose 6-phosphate (R02740, EC 5.3.1.9). Catalysed by transaldolase / glucose-6-phosphate isomerase: Desti_2109, Desti_4459.
* L-Serine => Ammonia + Pyruvate. L-Serine <=> Pyruvate + Ammonia (R00220, EC 4.3.1.17). Catalysed by L-serine dehydratase: Desti_3248.
* Formylmethanofuran => Formate. Formylmethanofuran + H2O <=> Formate + Methanofuran (R08060, EC 1.2.7.12). Catalysed by formylmethanofuran dehydrogenase subunit E: Desti_2211.
* Formate => CO2. Formate + NAD+ <=> H+ + CO2 + NADH (R00519, EC 1.17.1.9). Catalysed by formate dehydrogenase major subunit: Desti_1805, Desti_2315; formate dehydrogenase iron-sulfur subunit: Desti_1804, Desti_2314, Desti_5329.
* Formate => CO2. Formate + Coenzyme F420 <=> CO2 + Reduced coenzyme F420 (R10797, EC 1.17.98.3). Catalysed by formate dehydrogenase (coenzyme F420) beta subunit: Desti_4266.
* Links Coenzyme M + 5-Methyl-H4SPT and 2-(Methylthio)ethanesulfonate + Tetrahydrosarcinapterin. 5-Methyl-H4SPT + Coenzyme M + 2 Sodium cation(side 1) <=> Tetrahydrosarcinapterin + 2-(Methylthio)ethanesulfonate + 2 Sodium cation(side 2) (R12291, EC 7.2.1.4). Catalysed by tetrahydromethanopterin S-methyltransferase subunit H: Desti_0878, Desti_5438, Desti_5449.

Modules complete in this genome
* Cysteine biosynthesis, serine => cysteine (M00021)
* Citrate cycle, first carbon oxidation, oxaloacetate => 2-oxoglutarate (M00010)
* Citrate cycle, second carbon oxidation, 2-oxoglutarate => oxaloacetate (M00011)
* Glycolysis, core module involving three-carbon compounds (M00002)
* PRPP biosynthesis, ribose-5P => PRPP (M00005)
* Glycolysis (Embden-Meyerhof pathway), glucose => pyruvate (M00001)
* Reductive acetyl-CoA pathway (Wood-Ljungdahl pathway) (M00377)
* Pentose phosphate pathway, non-oxidative phase, fructose-6P => ribose-5P (M00007)
* Citrate cycle (TCA cycle, Krebs cycle) (M00009)
* Propanoyl-CoA metabolism, propanoyl-CoA => succinyl-CoA (M00741)
* Glycine cleavage system (M00621)
* Phosphate acetyltransferase-acetate kinase pathway, acetyl-CoA => acetate (M00579)
* Pyruvate oxidation, pyruvate => acetyl-CoA (M00307)
